One subsystem of 2702.332 (emmamglass/bacterialvaginosis_interactions), a genome-scale metabolic model of Gardnerella vaginalis: 4 reactions and 11 genes.
The model file names no subsystems; reactions are grouped by the subsystem or pathway that their identifiers have in BiGG, VMH, KEGG or MetaCyc, so a group may be only a fragment of its pathway.
Gene identifiers with a prefix, such as abq:ABAZ39_06030, appear to be sequence matches in KEGG and can belong to other species.

reaction | equation | compartment | EC | gene rule | PMID
ATP:selenate adenylyltransferase | Selenate + ATP <=> PPi + Adenylylselenate | cytosol | 2.7.7.4 | abq:ABAZ39_06030 or azt:TSH58p_03810 or pmob:HG718_01310 or gak:X907_0578 or rpe:RPE_1761 | -
Hydrogen selenide:NADP+ oxidoreductase | Selenite + 3 NADPH + 4 H+ <=> Selenide + 3 H2O + 3 NADP | cytosol | 1.8.1.-, 1.8.1.9 | gva:HMPREF0424_0054 or sfu:Sfum_3874 or myv:G155_14230 or ffa:FFWV33_10370 | -
methaneselenol:NADP+ oxidoreductase | Methylselenic acid + 2 NADPH + 3 H+ <=> Methaneselenol + 2 H2O + 2 NADP | cytosol | 1.8.1.9 | gva:HMPREF0424_0054 or sfu:Sfum_3874 or myv:G155_14230 or ffa:FFWV33_10370 | -
5-methyltetrahydropteroyltri-L-glutamate:L-selenohomocysteine Se-methyltransferase | 5-Methyltetrahydropteroyltri-L-glutamate + Selenohomocysteine <=> Tetrahydropteroyltri-L-glutamate + Selenomethionine | cytosol | 2.1.1.13, 2.1.1.14 | daa:AKL17_2636 or gva:HMPREF0424_0934 | -

Genes: abq:ABAZ39_06030, azt:TSH58p_03810, pmob:HG718_01310, gak:X907_0578, rpe:RPE_1761, gva:HMPREF0424_0054, sfu:Sfum_3874, myv:G155_14230, ffa:FFWV33_10370, daa:AKL17_2636, gva:HMPREF0424_0934

Subsystem: Selenocompound metabolism